filtered-Reactions.tbl (DriesClose/Validation-PaRMMoSaHN): Bifidobacterium shunt
Organism: an organism or community that the file does not name
25 reactions and 13 genes.

1. ATP:D-glucose 6-phosphotransferase (rxn00216_c0), EC 2.7.1.1, 2.7.1.2
   D-Glucose + ATP → H+ + ADP + D-glucose-6-phosphate  (cytosol)
   Genes: OCPOBL_00040

2. D-glucose-6-phosphate aldose-ketose-isomerase (rxn00558_c0), EC 5.3.1.9
   D-glucose-6-phosphate ⇌ D-fructose-6-phosphate  (cytosol)
   Genes: OCPOBL_16605 or OCPOBL_20340

3. beta-D-Glucose 6-phosphate ketol-isomerase (rxn02380_c0), EC 5.3.1.9
   beta-D-Glucose 6-phosphate ⇌ D-fructose-6-phosphate  (cytosol)
   Genes: OCPOBL_16605 or OCPOBL_20340

4. alpha-D-Glucose 6-phosphate ketol-isomerase (rxn01977_c0), EC 5.3.1.9
   D-glucose-6-phosphate ⇌ beta-D-Glucose 6-phosphate  (cytosol)
   Genes: OCPOBL_16605 or OCPOBL_20340

5. ATP:acetate phosphotransferase (rxn00225_c0), EC 2.7.2.1
   ATP + Acetate ⇌ ADP + Acetylphosphate  (cytosol)
   Genes: OCPOBL_05090

6. 2-phospho-D-glycerate hydro-lyase (phosphoenolpyruvate-forming) (rxn00459_c0), EC 4.2.1.11
   2-Phospho-D-glycerate ⇌ H2O + Phosphoenolpyruvate  (cytosol)
   Genes: OCPOBL_03835

7. ATP:pyruvate 2-O-phosphotransferase (rxn00148_c0), EC 2.7.1.40
   H+ + ADP + Phosphoenolpyruvate → Pyruvate + ATP  (cytosol)
   Genes: OCPOBL_28815

8. (S)-Lactate:NAD+ oxidoreductase (rxn00499_c0), EC 1.1.1.27
   NAD + L-Lactate ⇌ Pyruvate + H+ + NADH  (cytosol)
   Genes: OCPOBL_23120 or OCPOBL_24750

9. GTP:pyruvate 2-O-phosphotransferase (rxn00304_c0), EC 2.7.1.40
   H+ + Phosphoenolpyruvate + GDP → Pyruvate + GTP  (cytosol)
   Genes: OCPOBL_28815

10. CTP:pyruvate 2-O-phosphotransferase (rxn00411_c0), EC 2.7.1.40
   H+ + Phosphoenolpyruvate + CDP → Pyruvate + CTP  (cytosol)
   Genes: OCPOBL_28815

11. UTP:pyruvate 2-O-phosphotransferase (rxn00460_c0), EC 2.7.1.40
   H+ + UDP + Phosphoenolpyruvate → Pyruvate + UTP  (cytosol)
   Genes: OCPOBL_28815

12. ITP:pyruvate 2-O-phosphotransferase (rxn00517_c0), EC 2.7.1.40
   H+ + Phosphoenolpyruvate + IDP → Pyruvate + ITP  (cytosol)
   Genes: OCPOBL_28815

13. dATP:pyruvate 2-O-phosphotransferase (rxn00840_c0), EC 2.7.1.40
   H+ + Phosphoenolpyruvate + dADP → Pyruvate + dATP  (cytosol)
   Genes: OCPOBL_28815

14. dGTP:pyruvate 2-O-phosphotransferase (rxn01354_c0), EC 2.7.1.40
   H+ + Phosphoenolpyruvate + dGDP → Pyruvate + dGTP  (cytosol)
   Genes: OCPOBL_28815

15. NTP:pyruvate O2-phosphotransferase (rxn01667_c0), EC 2.7.1.40
   H+ + Phosphoenolpyruvate + NDP → Pyruvate + NTP  (cytosol)
   Genes: OCPOBL_28815

16. D-Glyceraldehyde-3-phosphate:NAD+ oxidoreductase(phosphorylating) (rxn00781_c0), EC 1.2.1.12
   Phosphate + NAD + Glyceraldehyde3-phosphate ⇌ H+ + NADH + 1,3-Bisphospho-D-glycerate  (cytosol)
   Genes: OCPOBL_03755

17. ATP:3-phospho-D-glycerate 1-phosphotransferase (rxn01100_c0), EC 2.7.2.3
   ATP + 3-Phosphoglycerate ⇌ ADP + 1,3-Bisphospho-D-glycerate  (cytosol)
   Genes: OCPOBL_03760

18. 2-Phospho-D-glycerate 2,3-phosphomutase (rxn01106_c0), EC 5.4.2.12
   2-Phospho-D-glycerate ⇌ 3-Phosphoglycerate  (cytosol)
   Genes: OCPOBL_03795 or OCPOBL_15555

19. D-Ribulose-5-phosphate 3-epimerase (rxn01116_c0), EC 5.1.3.1
   D-Ribulose5-phosphate ⇌ D-Xylulose5-phosphate  (cytosol)
   Genes: OCPOBL_02120

20. ATP:beta-D-glucose 6-phosphotransferase (rxn01169_c0), EC 2.7.1.1, 2.7.1.2
   beta-D-Glucose + ATP → H+ + ADP + beta-D-Glucose 6-phosphate  (cytosol)
   Genes: OCPOBL_00040

21. 3-Mercaptolactate:NAD+ oxidoreductase (rxn02228_c0), EC 1.1.1.27
   NAD + 3-Mercaptolactate ⇌ H+ + NADH + Mercaptopyruvate  (cytosol)
   Genes: OCPOBL_23120 or OCPOBL_24750

22. 3-Phospho-D-erythronate hydro-lyase (rxn02936_c0), EC 4.2.1.11
   3-Phospho-D-erythronate ⇌ H2O + Phosphoenol-4-deoxy-3-tetrulosonate  (cytosol)
   Genes: OCPOBL_03835

23. ATP:alpha-D-glucose 6-phosphotransferase (rxn15249_c0), EC 2.7.1.1, 2.7.1.2
   ATP + ALPHA-D-GLUCOSE → H+ + ADP + 6-O-phosphonato-alpha-D-glucopyranose  (cytosol)
   Genes: OCPOBL_00040

24. alpha-D-Glucose 6-phosphate ketol-isomerase (rxn15364_c0), EC 5.3.1.9
   6-O-phosphonato-alpha-D-glucopyranose ⇌ 6-O-phosphonato-beta-D-fructofuranose  (cytosol)
   Genes: OCPOBL_16605 or OCPOBL_20340

25. Ribulose Phosphate 3 Epimerase (rxn33862_c0), EC 5.1.3.1
   L-ribulose-5-phosphate ⇌ L-Xylulose 5-phosphate  (cytosol)
   Genes: OCPOBL_02120

Genes: OCPOBL_28815, OCPOBL_00040, OCPOBL_05090, OCPOBL_03835, OCPOBL_23120, OCPOBL_24750, OCPOBL_16605, OCPOBL_20340, OCPOBL_03755, OCPOBL_03760, OCPOBL_03795, OCPOBL_15555, OCPOBL_02120